One subsystem of SRR22360836_bin.1 (ParkinsonLab/Chicken_microbiome), a genome-scale metabolic model of an organism or community that the file does not name: 4 reactions and 1 gene.

1. CDP-choline:1,2-diacyl-sn-glycerol cholinephosphotransferase, EC 2.7.8.2, 2.7.8.16
   CDPcholine + 1,2-Diacyl-sn-glycerol -> H+ + CMP + Lecithin  (cytosol)
   Genes: k141_41714_3127_4047

2. CDP-choline:1-alkyl-2-acetylglycerol cholinephosphotransferase, EC 2.7.8.2, 2.7.8.16
   CDPcholine + 1-Alkyl-2-acetyl-sn-glycerol <-> H+ + CMP + 2-Acetyl-1-alkyl-sn-glycero-3-phosphocholine  (cytosol)
   Genes: k141_41714_3127_4047

3. CMP-N-trimethyl-2-aminoethylphosphonate:1,2-diacylglycerol cholinephosphotransferase, EC 2.7.8.2, 2.7.8.16
   1,2-Diacyl-sn-glycerol + CMP-2-trimethylaminoethylphosphonate <-> H+ + CMP + Diacylglyceryl-2-trimethylaminoethylphosphonate  (cytosol)
   Genes: k141_41714_3127_4047

4. rxn07266, EC 2.7.8.2, 2.7.8.16
   CDPcholine + 1-Alkyl-2-acylglycerol <-> H+ + CMP + 1-Radyl-2-acyl-sn-glycero-3-phosphocholine  (cytosol)
   Genes: k141_41714_3127_4047

Subsystem: phosphatidylcholine biosynthesis I